Tetrahydrobiopterin metabolism in Staphylococcus aureus subsp aureus CIG1057
Subsystem of AGORA2 Staphylococcus aureus subsp aureus CIG1057, a genome-scale metabolic model of Staphylococcus aureus subsp aureus CIG1057, version 2.01. It holds 3 reactions and 2 genes.

reaction | equation | compartment | EC | gene rule | PMID
6, 7-Dihydropteridine Reductase | 6,7-dihydrobiopterin + H+ + NADH => NAD+ + 5,6,7,8-tetrahydrobiopterin | cytosol | 1.5.1.34 | SACIG1057_RS06195 | -
GTP Cyclohydrolase I | GTP + H2O => 7,8-dihydroneopterin 3-triphosphate(4-) + Formate + H+ | cytosol | 3.5.4.16 | 931432.3.1070_2.peg | -
NADPH:6, 7-Dihydropteridine Oxidoreductase Ec:1.5.1.34 | 6,7-dihydrobiopterin + H+ + NADPH => NADP+ + 5,6,7,8-tetrahydrobiopterin | cytosol | - | SACIG1057_RS06195 | -

Genes: SACIG1057_RS06195, 931432.3.1070_2.peg